One subsystem of Model Exported from COBRA Toolbox (emilpaulitz/PCM), a genome-scale metabolic model of an organism or community that the file does not name: 3 reactions and 3 genes.

1. ATP:selenate adenylyltransferase
   Adenosine 5-triphosphate + H+, proton + Selenate → Diphosphate, Pyrophosphate + Adenylyl selenate  (chloroplast)
   Genes: ATTul_0_3G31980
   Note: Imported from aragem model, gpr from Uniprot

2. ATP:selenate adenylyltransferase
   Adenosine 5-triphosphate + H+, proton + Selenate → Diphosphate, Pyrophosphate + Adenylyl selenate  (chloroplast)
   Genes: ATTul_0_4G22260
   Note: Imported from aragem model, gpr from Uniprot

3. ATP:selenate adenylyltransferase
   Adenosine 5-triphosphate + H+, proton + Selenate → Diphosphate, Pyrophosphate + Adenylyl selenate  (chloroplast)
   Genes: ATTul_0_5G42660
   Note: Imported from aragem model, gpr from Uniprot

Genes: ATTul_0_3G31980, ATTul_0_4G22260, ATTul_0_5G42660

Subsystem: MetaCyc:selenate reduction